Pathway: Porphyrin metabolism - Clostridium beijerinckii ATCC 35702
KEGG pathway cbz00860
Organism: Clostridium beijerinckii ATCC 35702 (Prokaryotes > Bacteria > Clostridia > Clostridium)
The steps and any description are KEGG's general ones. This genome's genes are matched to them by orthology.
Class: Metabolism > Metabolism of cofactors and vitamins

Porphyrins are a group of chemical compounds with the backbone ring structure consisting of four linked pyrrole units. Metal complexes of porphyrins, as well as those of corrinoids with the one-carbon shorter ring structure, play important biological roles. They include iron-containing heme, magnesium-containing chlorophyll, nickel-containing coenzyme F430 and cobalt-containing cobamide (such as vitamin B12 coenzyme) as shown in this map.

## Cobalamin biosynthesis, anaerobic, uroporphyrinogen III => sirohydrochlorin => cobyrinate a,c-diamide (module M00924, complete in this genome)
1) Uroporphyrinogen III => Precorrin 2. 2 S-Adenosyl-L-methionine + Uroporphyrinogen III <=> 2 S-Adenosyl-L-homocysteine + Precorrin 2 (R03194, EC 2.1.1.107). Catalysed by uroporphyrinogen III methyltransferase / synthase: Cbs_1286.
2) Precorrin 2 => Sirohydrochlorin. Precorrin 2 + NAD+ <=> Sirohydrochlorin + NADH + H+ (R03947, EC 1.3.1.76). Catalysed by precorrin-2 dehydrogenase: Cbs_1284.
3) Sirohydrochlorin => Cobalt-sirohydrochlorin. Sirohydrochlorin + Cobalt ion <=> Cobalt-sirohydrochlorin + 2 H+ (R05807, EC 4.99.1.3). Catalysed by sirohydrochlorin cobaltochelatase: Cbs_2309.
4) Cobalt-sirohydrochlorin => Cobalt-factor III. Cobalt-sirohydrochlorin + S-Adenosyl-L-methionine <=> Cobalt-factor III + S-Adenosyl-L-homocysteine (R05808, EC 2.1.1.151). Catalysed by precorrin-2/cobalt-factor-2 C20-methyltransferase: Cbs_2315.
5) Cobalt-factor III => Cobalt-precorrin 4. S-Adenosyl-L-methionine + Cobalt-factor III + Reduced acceptor <=> S-Adenosyl-L-homocysteine + Cobalt-precorrin 4 + Acceptor (R11580, EC 2.1.1.272). Catalysed by precorrin-3B C17-methyltransferase / cobalt-factor III methyltransferase: Cbs_1257.
6) Cobalt-precorrin 4 => Cobalt-precorrin 5A. Cobalt-precorrin 4 + S-Adenosyl-L-methionine <=> Cobalt-precorrin 5A + S-Adenosyl-L-homocysteine (R05810, EC 2.1.1.271). Catalysed by precorrin-4/cobalt-precorrin-4 C11-methyltransferase: Cbs_2316.
7) Cobalt-precorrin 5A => Cobalt-precorrin 5B. Cobalt-precorrin 5A + H2O <=> Cobalt-precorrin 5B + Acetaldehyde (R07772, EC 3.7.1.12). Catalysed by cobalt-precorrin 5A hydrolase: Cbs_2317.
8) Cobalt-precorrin 5B => Cobalt-precorrin 6. Cobalt-precorrin 5B + S-Adenosyl-L-methionine <=> Cobalt-precorrin 6 + S-Adenosyl-L-homocysteine (R07773, EC 2.1.1.195). Catalysed by cobalt-precorrin-5B (C1)-methyltransferase: cbiD (Cbs_2312).
9) Cobalt-precorrin 6 => Cobalt-dihydro-precorrin 6. Cobalt-precorrin 6 + NADH + H+ <=> Cobalt-dihydro-precorrin 6 + NAD+ (R05812, EC 1.3.1.106). Catalysed by precorrin-6A/cobalt-precorrin-6A reductase: cbiJ (Cbs_1258).
10) Cobalt-dihydro-precorrin 6 => Cobalt-precorrin 7. Cobalt-dihydro-precorrin 6 + S-Adenosyl-L-methionine <=> Cobalt-precorrin 7 + S-Adenosyl-L-homocysteine + CO2 (R07774, EC 2.1.1.196). Catalysed by cobalt-precorrin-6B (C15)-methyltransferase: Cbs_2314.
11) Cobalt-precorrin 7 => Cobalt-precorrin 8. Cobalt-precorrin 7 + S-Adenosyl-L-methionine <=> Cobalt-precorrin 8 + S-Adenosyl-L-homocysteine (R07775, EC 2.1.1.289). Catalysed by cobalt-precorrin-7 (C5)-methyltransferase: Cbs_2313.
12) Cobalt-precorrin 8 <=> Cobyrinate (R05814, EC 5.4.99.60). Catalysed by precorrin-8X/cobalt-precorrin-8 methylmutase: cbiC (Cbs_2311).
13) Cobyrinate => Cob(II)yrinate a,c diamide. Cobyrinate + 2 L-Glutamine + 2 ATP + 2 H2O <=> Cob(II)yrinate a,c diamide + 2 L-Glutamate + 2 ADP + 2 Orthophosphate (R05815, EC 6.3.5.11). Catalysed by cobyrinic acid a,c-diamide synthase: Cbs_2310.

## Cobalamin biosynthesis, cobyrinate a,c-diamide => cobalamin (module M00122, complete in this genome)
1) Cob(II)yrinate a,c diamide => Adenosyl cobyrinate a,c diamide. 2 ATP + 2 Cob(II)yrinate a,c diamide + [Reduced NADPH---hemoprotein reductase] <=> 2 Triphosphate + 2 Adenosyl cobyrinate a,c diamide + [Oxidized NADPH---hemoprotein reductase] (R12184, EC 2.5.1.17). Catalysed by cob(I)alamin adenosyltransferase: Cbs_1263.
2) Adenosyl cobyrinate a,c diamide => Adenosyl cobyrinate hexaamide. Adenosyl cobyrinate a,c diamide + 4 L-Glutamine + 4 ATP + 4 H2O <=> Adenosyl cobyrinate hexaamide + 4 L-Glutamate + 4 Orthophosphate + 4 ADP (R05225, EC 6.3.5.10). Catalysed by adenosylcobyric acid synthase: Cbs_1272.
3) Adenosyl cobyrinate hexaamide => Adenosyl cobinamide. ATP + Adenosyl cobyrinate hexaamide + (R)-1-Aminopropan-2-ol <=> ADP + Orthophosphate + Adenosyl cobinamide (R07302, EC 6.3.1.10). Catalysed by adenosylcobinamide-phosphate synthase: cobD (Cbs_1268).
4) Adenosyl cobinamide => Adenosyl cobinamide phosphate. Adenosyl cobinamide + ATP <=> Adenosyl cobinamide phosphate + ADP (R05221, EC 2.7.1.156). Catalysed by adenosylcobinamide kinase / adenosylcobinamide-phosphate guanylyltransferase: Cbs_1264, Cbs_1266. Alternatively: Adenosyl cobinamide + GTP <=> Adenosyl cobinamide phosphate + GDP (R06558, EC 2.7.1.156). Catalysed by adenosylcobinamide kinase / adenosylcobinamide-phosphate guanylyltransferase: Cbs_1264, Cbs_1266.
Alternative to steps 3-4: Adenosyl cobyrinate hexaamide => Adenosyl cobinamide phosphate. Adenosyl cobyrinate hexaamide + D-1-Aminopropan-2-ol O-phosphate + ATP <=> Adenosyl cobinamide phosphate + ADP + Orthophosphate (R06529, EC 6.3.1.10). Catalysed by adenosylcobinamide-phosphate synthase: cobD.
5) Adenosyl cobinamide phosphate => Adenosine-GDP-cobinamide. Adenosyl cobinamide phosphate + GTP <=> Adenosine-GDP-cobinamide + Diphosphate (R05222, EC 2.7.7.62). Catalysed by adenosylcobinamide kinase / adenosylcobinamide-phosphate guanylyltransferase: Cbs_1264, Cbs_1266.
6) New starting compound: Dimethylbenzimidazole => N1-(5-Phospho-alpha-D-ribosyl)-5,6-dimethylbenzimidazole. Nicotinate D-ribonucleotide + Dimethylbenzimidazole <=> Nicotinate + N1-(5-Phospho-alpha-D-ribosyl)-5,6-dimethylbenzimidazole + H+ (R04148, EC 2.4.2.21). Catalysed by nicotinate-nucleotide--dimethylbenzimidazole phosphoribosyltransferase: cobT (Cbs_1262).
7) N1-(5-Phospho-alpha-D-ribosyl)-5,6-dimethylbenzimidazole => alpha-Ribazole. N1-(5-Phospho-alpha-D-ribosyl)-5,6-dimethylbenzimidazole + H2O <=> alpha-Ribazole + Orthophosphate (R04594, EC 3.1.3.73). Catalysed by alpha-ribazole phosphatase: Cbs_1267.
8) Adenosine-GDP-cobinamide + alpha-Ribazole => Cobamide coenzyme. Cobamide coenzyme + GMP <=> Adenosine-GDP-cobinamide + alpha-Ribazole (R05223, EC 2.7.8.26). Catalysed by adenosylcobinamide-GDP ribazoletransferase: Cbs_1265.

## Heme biosynthesis, archaea, siroheme => heme (module M00847, complete in this genome)
1) Siroheme => 12,18-Didecarboxysiroheme. Siroheme <=> 12,18-Didecarboxysiroheme + 2 CO2 (R12000, EC 4.1.1.111). Catalysed by siroheme decarboxylase: Cbs_2009, Cbs_2010.
2) 12,18-Didecarboxysiroheme <=> Fe-coproporphyrin III (R12001). Catalysed by Fe-coproporphyrin III synthase: Cbs_2007.
3) Fe-coproporphyrin III => Heme. Fe-coproporphyrin III + 2 S-Adenosyl-L-methionine <=> Heme + 2 CO2 + 2 5'-Deoxyadenosine + 2 L-Methionine (R12002, EC 1.3.98.6). Catalysed by AdoMet-dependent heme synthase: Cbs_2008.

## Heme biosynthesis, plants and bacteria, glutamate => heme (module M00121, partly present)
1) L-Glutamate => L-Glutamyl-tRNA(Glu). tRNA(Glu) + L-Glutamate + ATP <=> L-Glutamyl-tRNA(Glu) + Diphosphate + AMP (R05578, EC 6.1.1.17). Catalysed by glutamyl-tRNA synthetase: Cbs_1427.
2) L-Glutamyl-tRNA(Glu) => (S)-4-Amino-5-oxopentanoate. L-Glutamyl-tRNA(Glu) + NADPH + H+ <=> (S)-4-Amino-5-oxopentanoate + tRNA(Glu) + NADP+ (R04109, EC 1.2.1.70). Catalysed by glutamyl-tRNA reductase: hemA (Cbs_1283).
3) (S)-4-Amino-5-oxopentanoate => 5-Aminolevulinate. 5-Aminolevulinate <=> (S)-4-Amino-5-oxopentanoate (R02272, EC 5.4.3.8). Catalysed by glutamate-1-semialdehyde 2,1-aminomutase: Cbs_1288.
4) 5-Aminolevulinate => Porphobilinogen. 2 5-Aminolevulinate <=> Porphobilinogen + 2 H2O (R00036, EC 4.2.1.24). Catalysed by porphobilinogen synthase: Cbs_1287.
5) Porphobilinogen => Hydroxymethylbilane. 4 Porphobilinogen + H2O <=> Hydroxymethylbilane + 4 Ammonia (R00084, EC 2.5.1.61). Catalysed by hydroxymethylbilane synthase: hemC (Cbs_1285).
6) Hydroxymethylbilane => Uroporphyrinogen III. Hydroxymethylbilane <=> Uroporphyrinogen III + H2O (R03165, EC 4.2.1.75). Catalysed by uroporphyrinogen III methyltransferase / synthase: Cbs_1286.
7) Uroporphyrinogen III => Coproporphyrinogen III. Uroporphyrinogen III <=> Coproporphyrinogen III + 4 CO2 (R03197, EC 4.1.1.37). Catalysed by uroporphyrinogen decarboxylase: Cbs_0709.
8) Coproporphyrinogen III => Protoporphyrinogen IX. Reaction R03220 or R06895. No gene is listed for this step.
9) Protoporphyrinogen IX => Protoporphyrin. Reaction R03222 or R09489 or R12605. No gene is listed for this step.
10) Protoporphyrin => Heme. Reaction R00310. No gene is listed for this step.

## Cobalamin biosynthesis, aerobic, uroporphyrinogen III => precorrin 2 => cobyrinate a,c-diamide (module M00925, partly present)
1) Uroporphyrinogen III => Precorrin 2. Reaction R03194 (Cbs_1286), as in step 1 of module M00924.
2) Precorrin 2 => Precorrin 3A. S-Adenosyl-L-methionine + Precorrin 2 <=> S-Adenosyl-L-homocysteine + Precorrin 3A + H+ (R03948, EC 2.1.1.130). Catalysed by precorrin-2/cobalt-factor-2 C20-methyltransferase: Cbs_2315.
3) Precorrin 3A => Precorrin 3B. Reaction R05217. No gene is listed for this step.
4) Precorrin 3B => Precorrin 4. S-Adenosyl-L-methionine + Precorrin 3B <=> S-Adenosyl-L-homocysteine + Precorrin 4 (R05180, EC 2.1.1.131). Catalysed by precorrin-3B C17-methyltransferase / cobalt-factor III methyltransferase: Cbs_1257.
5) Precorrin 4 => Precorrin 5. S-Adenosyl-L-methionine + Precorrin 4 <=> S-Adenosyl-L-homocysteine + Precorrin 5 (R05181, EC 2.1.1.133). Catalysed by precorrin-4/cobalt-precorrin-4 C11-methyltransferase: Cbs_2316.
6) Precorrin 5 => Precorrin 6X. Reaction R05219. No gene is listed for this step.
7) Precorrin 6X => Precorrin 6Y. Precorrin 6Y + NADP+ <=> Precorrin 6X + NADPH + H+ (R05150, EC 1.3.1.54). Catalysed by precorrin-6A/cobalt-precorrin-6A reductase: cbiJ.
8) Precorrin 6Y => Precorrin 8X. Reaction R05149. No gene is listed for this step.
9) Precorrin 8X <=> Hydrogenobyrinate (R05177, EC 5.4.99.61). Catalysed by precorrin-8X/cobalt-precorrin-8 methylmutase: cbiC.
10) Hydrogenobyrinate => Hydrogenobyrinate a,c diamide. Hydrogenobyrinate + 2 L-Glutamine + 2 ATP + 2 H2O <=> Hydrogenobyrinate a,c diamide + 2 Orthophosphate + 2 L-Glutamate + 2 ADP (R05224, EC 6.3.5.9). Catalysed by cobyrinic acid a,c-diamide synthase: Cbs_2310.
11) Hydrogenobyrinate a,c diamide => Cob(II)yrinate a,c diamide. Reaction R05227. No gene is listed for this step.

## Further reactions
Cob(I)yrinate a,c diamide => Adenosyl cobyrinate a,c diamide. Cob(I)yrinate a,c diamide + ATP <=> Adenosyl cobyrinate a,c diamide + Triphosphate (R05220, EC 2.5.1.17). Catalysed by cob(I)alamin adenosyltransferase: Cbs_1263.
Uroporphyrinogen I => Coproporphyrinogen I. Uroporphyrinogen I <=> Coproporphyrinogen I + 4 CO2 (R04972, EC 4.1.1.37). Catalysed by uroporphyrinogen decarboxylase: Cbs_0709.
Cob(I)alamin => Cobamide coenzyme. ATP + Cob(I)alamin <=> Triphosphate + Cobamide coenzyme (R01492, EC 2.5.1.17). Catalysed by cob(I)alamin adenosyltransferase: Cbs_1263.
L-Threonine O-3-phosphate => D-1-Aminopropan-2-ol O-phosphate. L-Threonine O-3-phosphate <=> D-1-Aminopropan-2-ol O-phosphate + CO2 (R06530, EC 4.1.1.81). Catalysed by threonine-phosphate decarboxylase: Cbs_1269.
Cobinamide => Adenosyl cobinamide. ATP + Cobinamide <=> Triphosphate + Adenosyl cobinamide (R07268, EC 2.5.1.17). Catalysed by cob(I)alamin adenosyltransferase: Cbs_1263.

## Compounds on the reference map, across all species
L-Glutamate; Heme; Glycine; L-Threonine; Cobamide coenzyme; 5-Aminolevulinate; Bilirubin; Biliverdin; Cytochrome c; Cob(II)alamin; Siroheme; Cob(I)alamin; Porphobilinogen; Aquacob(III)alamin; Hydroxymethylbilane; Uroporphyrinogen III; Protoporphyrinogen IX; Hemoglobin; Chlorophyllide; Protoporphyrin; Precorrin 2; Uroporphyrin III; 4,5-Dioxopentanoate; Cyanocobalamin; Protochlorophyllide; L-Glutamyl-tRNA(Glu); Transferrin[Fe(II)]2; Dimethylbenzimidazole; Transferrin[Fe(III)]2; (R)-1-Aminopropan-2-ol; Coproporphyrinogen III; Aminoimidazole ribotide; Magnesium protoporphyrin; (S)-4-Amino-5-oxopentanoate; D-1-Aminopropan-2-ol O-phosphate; Magnesium protoporphyrin monomethyl ester; N1-(5-Phospho-alpha-D-ribosyl)-5,6-dimethylbenzimidazole; Chlorophyll a; Chlorophyll b; Uroporphyrinogen I; Uroporphyrin I; Coproporphyrinogen I; Coproporphyrin I; Coproporphyrin III; Precorrin 3A; Cobyrinate; Cobinamide; alpha-Ribazole; Coenzyme F430; Sirohydrochlorin; Apoferritin; Apotransferrin; Oxyhemoglobin; Myoglobin; Cytochrome a; Catalase; Peroxidase; (3Z)-Phycocyanobilin; Bilirubin beta-diglucuronide; L-Urobilinogen; I-Urobilinogen; D-Urobilinogen; L-Urobilin; Urobilin; D-Urobilin; Pheophytin a; Bacteriopheophytin; (3Z)-Phycoerythrobilin; (3Z)-Phytochromobilin; Precorrin 6Y; Precorrin 6X; Hydrogenobyrinate; Precorrin 3B; Precorrin 4; Precorrin 8X; Precorrin 5; Hydrogenobyrinate a,c diamide; Cob(II)yrinate a,c diamide; Cob(I)yrinate a,c diamide; Adenosyl cobyrinate a,c diamide; Adenosyl cobyrinate hexaamide; Adenosyl cobinamide; Adenosyl cobinamide phosphate; Adenosine-GDP-cobinamide; Bacteriochlorophyll a; Bacteriochlorophyll b; Cobalt-sirohydrochlorin; Cobalt-precorrin 4; Cobalt-precorrin 6; Cobalt-dihydro-precorrin 6; Cobalt-precorrin 8; 15,16-Dihydrobiliverdin; 13(1)-Hydroxy-magnesium-protoporphyrin IX 13-monomethyl ester; 13(1)-Oxo-magnesium-protoporphyrin IX 13-monomethyl ester; Divinylprotochlorophyllide; Divinyl chlorophyllide a; Divinylchlorophyll a; Zn-Bacteriochlorophyll a; L-Threonine O-3-phosphate; Fe2+; Fe3+; Heme A; Heme O; Cobalt-precorrin 5A; Cobalt-precorrin 5B; Cobalt-precorrin 7; 7(1)-Hydroxychlorophyllide a; Chlorophyllide b; Cobalt-factor III; Pheophorbide a; Red chlorophyll catabolite; Pyropheophorbide a; Primary fluorescent chlorophyll catabolite; 7(1)-Hydroxychlorophyll a; 3-Vinylbacteriochlorophyllide a; 3-Hydroxyethylbacteriochlorophyllide a; 3-Hydroxyethylchlorophyllide a; Bacteriochlorophyllide a; Bacteriochlorophyllide b; 8-Ethyl-12-methyl-3-vinylbacteriochlorophyllide d; Bacteriochlorophyllide d; Bacteriochlorophyllide c; Bacteriochlorophyll d; Bacteriochlorophyll c; Ferritin; 5-Oxo-delta-bilirubin; Geranylgeranyl bacteriochlorophyllide a; Fe-coproporphyrin III; 8,12-Diethyl-3-vinylbacteriochlorophyllide d; 12-Ethyl-8-propyl-3-vinylbacteriochlorophyllide d; 12-Ethyl-8-isobutyl-3-vinylbacteriochlorophyllide d; 8-Ethyl-12-methylbacteriochlorophyllide d; 8,12-Diethylbacteriochlorophyllide d; 12-Ethyl-8-propylbacteriochlorophyllide d; 12-Ethyl-8-isobutylbacteriochlorophyllide d; Geranylgeranyl bacteriochlorophyllide b; Nickel-sirohydrochlorin; Nickel-sirohydrochlorin a,c-diamide; 15,17(3)-Seco-F430-17(3)-acid; Bacteriochlorophyllide e; Biliverdin-IX-delta; Biliverdin-IX-beta; 5-Hydroxybenzimidazole; 12,18-Didecarboxysiroheme; Dihydro-heme d1; Heme d1; 5-Methoxybenzimidazole; 5-Methoxy-6-methylbenzimidazole

## Modules complete in this genome
Cobalamin biosynthesis, cobyrinate a,c-diamide => cobalamin (M00122)
Heme biosynthesis, archaea, siroheme => heme (M00847)
Cobalamin biosynthesis, anaerobic, uroporphyrinogen III => sirohydrochlorin => cobyrinate a,c-diamide (M00924)

## Related pathways
Purine metabolism; Alanine, aspartate and glutamate metabolism; Glycine, serine and threonine metabolism; Riboflavin metabolism
